Beta-alanine metabolism in Acinetobacter guillouiae NIPH 991
Subsystem of AGORA2 Acinetobacter guillouiae NIPH 991, a genome-scale metabolic model of Acinetobacter guillouiae NIPH 991, version 2.01. It holds 5 reactions and 10 genes.

reaction | equation | compartment | EC | gene rule | PMID
ABUTD: Aminobutyraldehyde Dehydrogenase | 4-Aminobutanal + H2O + NAD+ => 4-Aminobutanoate + 2 H+ + NADH | cytosol | 1.2.1.-, 1.2.1.19, 1.2.1.3 | F964_RS21520 or F964_RS19155 or F964_RS15630 or F964_RS17500 or F964_RS02140 or F964_RS20470 or F964_RS20475 | -
ABUTR: 4-Aminobutyraldehyde:nad[c]+ oxidoreductase | 4-Aminobutanal + H2O + NADP+ <=> 4-Aminobutanoate + 2 H+ + NADPH | cytosol | 1.2.1.3 | F964_RS19155 or F964_RS21520 or F964_RS17500 or F964_RS15630 or F964_RS02140 or F964_RS20475 or F964_RS20470 | -
ASP1DC: Aspartate 1-Decarboxylase | L-aspartate + H+ => beta-alanine + CO2 | cytosol | 4.1.1.11, 4.1.1.15 | F964_RS09540 | -
APATr: B-alanine-pyruvate aminotransferase | beta-alanine + Pyruvate <=> L-alanine + 3-oxopropanoate | cytosol | 2.6.1.18 | F964_RS10270 or F964_RS15595 | -
BAMPPALDOX: Beta-Aminopropion Aldehyde:NAD+ Oxidoreductase | beta-Aminopropion aldehyde + H2O + NAD+ => beta-alanine + 2 H+ + NADH | cytosol | - | F964_RS02140 or F964_RS20475 or F964_RS20470 or F964_RS17500 or F964_RS15630 or F964_RS21520 or F964_RS19155 | -

Genes: F964_RS21520, F964_RS19155, F964_RS15630, F964_RS17500, F964_RS02140, F964_RS20470, F964_RS20475, F964_RS10270, F964_RS15595, F964_RS09540